One subsystem of Model Exported from COBRA Toolbox (emilpaulitz/PCM), a genome-scale metabolic model of an organism or community that the file does not name: 4 reactions.

1. L-serine hydro-lyase (adding homocysteine; L-cystathionine-forming), EC 4.2.1.22
   Homocysteine + Serine + 0.448197 prot_standard => H2O, water + Cystathionine  (chloroplast)
   Rhea 10112, 10113; KEGG R01290; MetaNetX MNXR97019
   Note: Evidence and GPR from Uniprot or BRENDA

2. L-serine hydro-lyase (adding homocysteine; L-cystathionine-forming) (reversible), EC 4.2.1.22
   H2O, water + Cystathionine + 0.448197 prot_standard => Homocysteine + Serine  (chloroplast)
   Rhea 10112, 10113; KEGG R01290; MetaNetX MNXR97019
   Note: Evidence and GPR from Uniprot or BRENDA

3. O-succinyl-L-homoserine succinate-lyase (adding cysteine) (reversible), EC 2.5.1.48
   Succinate + Cystathionine + 0.448197 prot_standard => Cysteine + O-Succinyl-L-homoserine  (chloroplast)
   Rhea 20397, 20398; KEGG R03260; MetaNetX MNXR104380
   Note: Imported from aragem model, gpr from Uniprot

4. O-succinyl-L-homoserine succinate-lyase (adding cysteine), EC 2.5.1.48
   Cysteine + O-Succinyl-L-homoserine + 0.448197 prot_standard => Succinate + Cystathionine  (chloroplast)
   Rhea 20397, 20398; KEGG R03260; MetaNetX MNXR104380
   Note: Imported from aragem model, gpr from Uniprot

Subsystem: MetaCyc:homocysteine and cysteine interconversion